Nucleotide metabolism - Shewanella yunxiaonensis
KEGG pathway syk01232
Organism: Shewanella yunxiaonensis (Prokaryotes > Bacteria > other Gammaproteobacteria > Shewanella)
Projected from a reference pathway through KEGG orthologs, so not all of it need apply to this organism.
Class: Pathway map

Deoxyribonucleotide biosynthesis, ADP/GDP/CDP/UDP => dATP/dGTP/dCTP/dUTP (module M00053, complete in this genome):
1. ADP => dADP. dADP + Thioredoxin disulfide + H2O <=> Thioredoxin + ADP (R02017, EC 1.17.4.1). Catalysed by ribonucleoside-diphosphate reductase alpha chain: nrdA (KDN34_08985); ribonucleoside-diphosphate reductase beta chain: nrdB (KDN34_08990).
2. dADP <=> dATP. ATP + dADP <=> ADP + dATP (R01137, EC 2.7.4.6). Catalysed by nucleoside-diphosphate kinase: ndk (KDN34_06225).
3. New starting compound: GDP => dGDP. dGDP + Thioredoxin disulfide + H2O <=> GDP + Thioredoxin (R02019, EC 1.17.4.1). Catalysed by ribonucleoside-diphosphate reductase alpha chain: nrdA; ribonucleoside-diphosphate reductase beta chain: nrdB.
4. dGDP <=> dGTP. ATP + dGDP <=> ADP + dGTP (R01857, EC 2.7.4.6). Catalysed by nucleoside-diphosphate kinase: ndk.
5. New starting compound: CDP => dCDP. dCDP + Thioredoxin disulfide + H2O <=> Thioredoxin + CDP (R02024, EC 1.17.4.1). Catalysed by ribonucleoside-diphosphate reductase alpha chain: nrdA; ribonucleoside-diphosphate reductase beta chain: nrdB.
6. dCDP <=> dCTP. ATP + dCDP <=> ADP + dCTP (R02326, EC 2.7.4.6). Catalysed by nucleoside-diphosphate kinase: ndk.
7. New starting compound: UDP <=> dUDP. dUDP + Thioredoxin disulfide + H2O <=> Thioredoxin + UDP (R02018, EC 1.17.4.1). Catalysed by ribonucleoside-diphosphate reductase alpha chain: nrdA; ribonucleoside-diphosphate reductase beta chain: nrdB.
8. dUDP <=> dUTP. ATP + dUDP <=> ADP + dUTP (R02331, EC 2.7.4.6). Catalysed by nucleoside-diphosphate kinase: ndk.

Pyrimidine deoxyribonucleotide biosynthesis, UDP => dTTP (module M00938, complete in this genome):
1. UDP <=> dUDP. Reaction R02018 (nrdA, nrdB), as in step 7 of module M00053.
2. dUDP <=> dUTP. Reaction R02331 (ndk), as in step 8 of module M00053.
3. dUTP => dUMP. dUTP + H2O <=> dUMP + Diphosphate (R02100, EC 3.6.1.23). Catalysed by dUTP diphosphatase: dut (KDN34_01120).
4. dUMP => dTMP. dUMP + 5,10-Methylenetetrahydrofolate <=> Dihydrofolate + dTMP (R02101, EC 2.1.1.45). Catalysed by thymidylate synthase: thyA (KDN34_11990).
5. dTMP => dTDP. ATP + dTMP <=> ADP + dTDP (R02094, EC 2.7.4.9). Catalysed by dTMP kinase: KDN34_09770.
6. dTDP <=> dTTP. ATP + dTDP <=> ADP + dTTP (R02093, EC 2.7.4.6). Catalysed by nucleoside-diphosphate kinase: ndk.

Guanine ribonucleotide biosynthesis, IMP => GDP,GTP (module M00050, complete in this genome):
1. IMP => Xanthosine 5'-phosphate. IMP + NAD+ + H2O <=> Xanthosine 5'-phosphate + NADH + H+ (R01130, EC 1.1.1.205). Catalysed by IMP dehydrogenase: guaB (KDN34_10815).
2. Xanthosine 5'-phosphate => GMP. ATP + Xanthosine 5'-phosphate + Ammonia <=> AMP + Diphosphate + GMP (R01230, EC 6.3.5.2). Catalysed by GMP synthase (glutamine-hydrolysing): guaA (KDN34_10810). Alternatively: ATP + Xanthosine 5'-phosphate + L-Glutamine + H2O <=> AMP + Diphosphate + GMP + L-Glutamate (R01231, EC 6.3.5.2). Catalysed by GMP synthase (glutamine-hydrolysing): guaA.
3. GMP <=> GDP. ATP + GMP <=> ADP + GDP (R00332, EC 2.7.4.8). Catalysed by guanylate kinase: gmk (KDN34_16205).
4. GDP <=> GTP. ATP + GDP <=> ADP + GTP (R00330, EC 2.7.4.6). Catalysed by nucleoside-diphosphate kinase: ndk.

Pyrimidine ribonucleotide biosynthesis, UMP => UDP/UTP,CDP/CTP (module M00052, complete in this genome):
1. UMP <=> UDP. ATP + UMP <=> ADP + UDP (R00158, EC 2.7.4.22). Catalysed by uridylate kinase: pyrH (KDN34_11615).
2. UDP <=> UTP. ATP + UDP <=> ADP + UTP (R00156, EC 2.7.4.6). Catalysed by nucleoside-diphosphate kinase: ndk.
3. UTP => CTP. ATP + UTP + Ammonia <=> ADP + Orthophosphate + CTP (R00571, EC 6.3.4.2). Catalysed by CTP synthase: KDN34_11360. Alternatively: ATP + UTP + L-Glutamine + H2O <=> ADP + Orthophosphate + CTP + L-Glutamate (R00573, EC 6.3.4.2). Catalysed by CTP synthase: KDN34_11360.
4. CTP <=> CDP. ATP + CDP <=> ADP + CTP (R00570, EC 2.7.4.6). Catalysed by nucleoside-diphosphate kinase: ndk.

Adenine ribonucleotide biosynthesis, IMP => ADP,ATP (module M00049, complete in this genome):
1. IMP => N6-(1,2-Dicarboxyethyl)-AMP. GTP + IMP + L-Aspartate <=> GDP + Orthophosphate + N6-(1,2-Dicarboxyethyl)-AMP (R01135, EC 6.3.4.4). Catalysed by adenylosuccinate synthase: KDN34_02180.
2. N6-(1,2-Dicarboxyethyl)-AMP => AMP. N6-(1,2-Dicarboxyethyl)-AMP <=> Fumarate + AMP (R01083, EC 4.3.2.2). Catalysed by adenylosuccinate lyase: purB (KDN34_09875).
3. AMP <=> ADP. ATP + AMP <=> 2 ADP (R00127, EC 2.7.4.3). Catalysed by adenylate kinase: adk (KDN34_06275).
4. ADP <=> ATP. ATP + NDP <=> ADP + Nucleoside triphosphate (R00331, EC 2.7.4.6). Catalysed by nucleoside-diphosphate kinase: ndk.

Adenine ribonucleotide degradation, AMP => Urate (module M00958, partly present):
1. AMP => IMP. Reaction R00181. No gene is listed for this step.
2. IMP => Inosine. IMP + H2O <=> Inosine + Orthophosphate (R01126, EC 3.1.3.5, 3.1.3.-). Catalysed by 5'-nucleotidase: KDN34_10870; 5'-nucleotidase: KDN34_09910; 5'/3'-nucleotidase: surE (KDN34_11330); GMP/IMP 5'-nucleotidase: yrfG (KDN34_00755).
3. From the substrate of step 1: AMP => Adenosine. AMP + H2O <=> Adenosine + Orthophosphate (R00183, EC 3.1.3.5). Catalysed by 5'-nucleotidase: KDN34_10870; 5'-nucleotidase: KDN34_09910; 5'/3'-nucleotidase: surE.
4. Adenosine => Inosine. Adenosine + H2O <=> Inosine + Ammonia (R01560, EC 3.5.4.4). Catalysed by adenosine deaminase: add (KDN34_17210); purine-nucleoside/S-methyl-5'-thioadenosine phosphorylase / adenosine deaminase: pgeF (KDN34_13105).
5. Inosine <=> Hypoxanthine. Inosine + Orthophosphate <=> Hypoxanthine + alpha-D-Ribose 1-phosphate (R01863, EC 2.4.2.1). Catalysed by purine-nucleoside phosphorylase: deoD (KDN34_04085); purine-nucleoside/S-methyl-5'-thioadenosine phosphorylase / adenosine deaminase: pgeF; purine/pyrimidine-nucleoside phosphorylase: KDN34_02600.
6. Hypoxanthine => Xanthine. Reaction R01768 or R01769. No gene is listed for this step.
7. Xanthine => Urate. Reaction R02103 or R02107. No gene is listed for this step.

Guanine ribonucleotide degradation, GMP => Urate (module M00959, partly present):
1. GMP => Guanosine. GMP + H2O <=> Guanosine + Orthophosphate (R01227, EC 3.1.3.5, 3.1.3.-). Catalysed by 5'-nucleotidase: KDN34_10870; 5'-nucleotidase: KDN34_09910; 5'/3'-nucleotidase: surE; GMP/IMP 5'-nucleotidase: yrfG.
2. Guanosine <=> Guanine. Guanosine + Orthophosphate <=> Guanine + alpha-D-Ribose 1-phosphate (R02147, EC 2.4.2.1). Catalysed by purine-nucleoside phosphorylase: deoD; purine-nucleoside/S-methyl-5'-thioadenosine phosphorylase / adenosine deaminase: pgeF; purine/pyrimidine-nucleoside phosphorylase: KDN34_02600.
3. Guanine => Xanthine. Reaction R01676. No gene is listed for this step.
4. Xanthine => Urate. Reaction R02103 or R02107. No gene is listed for this step.

Further reactions:
AMP => Adenine. AMP + H2O <=> Adenine + D-Ribose 5-phosphate (R00182, EC 3.2.2.4). Catalysed by pyrimidine/purine-5'-nucleotide nucleosidase: KDN34_11445.
Adenine <=> AMP. AMP + Diphosphate <=> Adenine + 5-Phospho-alpha-D-ribose 1-diphosphate (R00190, EC 2.4.2.7). Catalysed by adenine phosphoribosyltransferase: apt (KDN34_06245).
Hypoxanthine => IMP. IMP + Diphosphate <=> Hypoxanthine + 5-Phospho-alpha-D-ribose 1-diphosphate (R01132, EC 2.4.2.8). Catalysed by hypoxanthine phosphoribosyltransferase: hpt (KDN34_03495).
dGTP => Deoxyguanosine. dGTP + H2O <=> Deoxyguanosine + Triphosphate (R01856, EC 3.1.5.1). Catalysed by dGTPase: KDN34_08905, dgt (KDN34_09040).
dGMP => Deoxyguanosine. dGMP + H2O <=> Deoxyguanosine + Orthophosphate (R01968, EC 3.1.3.5, 3.1.3.89). Catalysed by 5'-nucleotidase: KDN34_10870; 5'-nucleotidase: KDN34_09910; 5'/3'-nucleotidase: surE; 5'-deoxynucleotidase: yfbR (KDN34_08900).
Deoxyguanosine <=> Guanine. Deoxyguanosine + Orthophosphate <=> Guanine + 2-Deoxy-D-ribose 1-phosphate (R01969, EC 2.4.2.1). Catalysed by purine-nucleoside phosphorylase: deoD.
Guanine => GMP. GMP + Diphosphate <=> Guanine + 5-Phospho-alpha-D-ribose 1-diphosphate (R01229, EC 2.4.2.8). Catalysed by hypoxanthine phosphoribosyltransferase: hpt.
dGMP <=> dGDP. ATP + dGMP <=> ADP + dGDP (R02090, EC 2.7.4.8). Catalysed by guanylate kinase: gmk.
CMP => Cytosine. CMP + H2O <=> Cytosine + D-Ribose 5-phosphate (R00510, EC 3.2.2.10). Catalysed by pyrimidine/purine-5'-nucleotide nucleosidase: KDN34_11445.
Uracil => UMP. UMP + Diphosphate <=> Uracil + 5-Phospho-alpha-D-ribose 1-diphosphate (R00966, EC 2.4.2.9). Catalysed by uracil phosphoribosyltransferase: upp (KDN34_09895).
UMP => Uridine. UMP + H2O <=> Uridine + Orthophosphate (R00963, EC 3.1.3.5, 3.1.3.-). Catalysed by 5'-nucleotidase: KDN34_10870; 5'-nucleotidase: KDN34_09910; 5'/3'-nucleotidase: surE; pyrimidine 5'-nucleotidase: yjjG (KDN34_16180).
Uridine => UMP. ATP + Uridine <=> ADP + UMP (R00964, EC 2.7.1.48). Catalysed by uridine kinase: udk (KDN34_09790).
UMP => Uracil. UMP + H2O <=> Uracil + D-Ribose 5-phosphate (R12955, EC 3.2.2.10). Catalysed by pyrimidine/purine-5'-nucleotide nucleosidase: KDN34_11445.
Uridine => UMP. GTP + Uridine <=> GDP + UMP (R00968, EC 2.7.1.48). Catalysed by uridine kinase: udk.
Uridine <=> Uracil. Uridine + Orthophosphate <=> Uracil + alpha-D-Ribose 1-phosphate (R01876, EC 2.4.2.2, 2.4.2.3). Catalysed by uridine phosphorylase: udp (KDN34_01500), KDN34_15270; purine/pyrimidine-nucleoside phosphorylase: KDN34_02600.
CMP => Cytidine. CMP + H2O <=> Cytidine + Orthophosphate (R00511, EC 3.1.3.5, 3.1.3.-). Catalysed by 5'-nucleotidase: KDN34_10870; 5'-nucleotidase: KDN34_09910; 5'/3'-nucleotidase: surE; pyrimidine 5'-nucleotidase: yjjG.
Cytidine => CMP. ATP + Cytidine <=> ADP + CMP (R00513, EC 2.7.1.48). Catalysed by uridine kinase: udk.
CMP <=> CDP. ATP + CMP <=> ADP + CDP (R00512, EC 2.7.4.25). Catalysed by CMP/dCMP kinase: cmk (KDN34_08950).
Cytidine => CMP. GTP + Cytidine <=> GDP + CMP (R00517, EC 2.7.1.48). Catalysed by uridine kinase: udk.
Cytidine => Uridine. Cytidine + H2O <=> Uridine + Ammonia (R01878, EC 3.5.4.5). Catalysed by cytidine deaminase: cdd (KDN34_09980).
Cytidine <=> Cytosine. Cytidine + Orthophosphate <=> Cytosine + alpha-D-Ribose 1-phosphate (R02296, EC 2.4.2.2). Catalysed by purine/pyrimidine-nucleoside phosphorylase: KDN34_02600.
dUMP => dUDP. ATP + dUMP <=> ADP + dUDP (R02098, EC 2.7.4.9). Catalysed by dTMP kinase: KDN34_09770.
dUMP => Deoxyuridine. dUMP + H2O <=> Deoxyuridine + Orthophosphate (R02102, EC 3.1.3.5, 3.1.3.89, 3.1.3.-). Catalysed by 5'-nucleotidase: KDN34_10870; 5'-nucleotidase: KDN34_09910; 5'/3'-nucleotidase: surE; 5'-deoxynucleotidase: yfbR; pyrimidine 5'-nucleotidase: yjjG.
Deoxyuridine => dUMP. ATP + Deoxyuridine <=> ADP + dUMP (R02099, EC 2.7.1.21). Catalysed by thymidine kinase: KDN34_04815.
dCMP => Deoxycytidine. dCMP + H2O <=> Deoxycytidine + Orthophosphate (R01664, EC 3.1.3.5, 3.1.3.89, 3.1.3.-). Catalysed by 5'-nucleotidase: KDN34_10870; 5'-nucleotidase: KDN34_09910; 5'/3'-nucleotidase: surE; 5'-deoxynucleotidase: yfbR; pyrimidine 5'-nucleotidase: yjjG.
dCMP <=> dCDP. ATP + dCMP <=> ADP + dCDP (R01665, EC 2.7.4.25). Catalysed by CMP/dCMP kinase: cmk.
Deoxycytidine => Deoxyuridine. Deoxycytidine + H2O <=> Deoxyuridine + Ammonia (R02485, EC 3.5.4.5). Catalysed by cytidine deaminase: cdd.
dCTP => dUTP. dCTP + H2O <=> dUTP + Ammonia (R02325, EC 3.5.4.13). Catalysed by dCTP deaminase: dcd (KDN34_09785).
dTMP => Thymidine. dTMP + H2O <=> Thymidine + Orthophosphate (R01569, EC 3.1.3.5, 3.1.3.89, 3.1.3.-). Catalysed by 5'-nucleotidase: KDN34_10870; 5'-nucleotidase: KDN34_09910; 5'/3'-nucleotidase: surE; 5'-deoxynucleotidase: yfbR; pyrimidine 5'-nucleotidase: yjjG.
Thymidine => dTMP. ATP + Thymidine <=> ADP + dTMP (R01567, EC 2.7.1.21). Catalysed by thymidine kinase: KDN34_04815.
dTMP => Thymine. dTMP + H2O <=> Thymine + 2-Deoxy-D-ribose 1-phosphate (R12956, EC 3.2.2.10). Catalysed by pyrimidine/purine-5'-nucleotide nucleosidase: KDN34_11445.
Thymidine <=> Thymine. Thymidine + Orthophosphate <=> Thymine + 2-Deoxy-D-ribose 1-phosphate (R01570, EC 2.4.2.2, 2.4.2.4). Catalysed by thymidine phosphorylase: deoA (KDN34_04075); purine/pyrimidine-nucleoside phosphorylase: KDN34_02600.
dTTP => dTMP. dTTP + H2O <=> dTMP + Diphosphate (R11323, EC 3.6.1.9, 3.6.1.-). Catalysed by nucleoside triphosphate diphosphatase: mazG (KDN34_11370); nucleoside triphosphate pyrophosphatase: maf (KDN34_15500).
Inosine <=> IMP. ATP + Inosine <=> ADP + IMP (R01131, EC 2.7.1.73). Catalysed by inosine kinase: KDN34_06285.
Adenosine <=> Adenine. Adenosine + Orthophosphate <=> Adenine + alpha-D-Ribose 1-phosphate (R01561, EC 2.4.2.1). Catalysed by purine-nucleoside phosphorylase: deoD; purine-nucleoside/S-methyl-5'-thioadenosine phosphorylase / adenosine deaminase: pgeF; purine/pyrimidine-nucleoside phosphorylase: KDN34_02600.
Xanthine => Xanthosine 5'-phosphate. Xanthosine 5'-phosphate + Diphosphate <=> Xanthine + 5-Phospho-alpha-D-ribose 1-diphosphate (R02142, EC 2.4.2.8). Catalysed by hypoxanthine phosphoribosyltransferase: hpt.
Xanthosine 5'-phosphate => Xanthosine. Xanthosine 5'-phosphate + H2O <=> Xanthosine + Orthophosphate (R02719, EC 3.1.3.5). Catalysed by 5'-nucleotidase: KDN34_10870; 5'-nucleotidase: KDN34_09910; 5'/3'-nucleotidase: surE.
Xanthosine <=> Xanthine. Xanthosine + Orthophosphate <=> Xanthine + alpha-D-Ribose 1-phosphate (R02297, EC 2.4.2.1). Catalysed by purine-nucleoside phosphorylase: deoD; purine/pyrimidine-nucleoside phosphorylase: KDN34_02600.
ATP => AMP. ATP + H2O <=> AMP + Diphosphate (R00087, EC 3.6.1.9). Catalysed by nucleoside triphosphate diphosphatase: mazG.
ATP => dATP. ATP + Formate <=> dATP + CO2 + H2O (R11634, EC 1.1.98.6). Catalysed by ribonucleoside-triphosphate reductase (formate): nrdD (KDN34_10335).
GTP => GMP. GTP + H2O <=> GMP + Diphosphate (R00426, EC 3.6.1.9). Catalysed by nucleoside triphosphate diphosphatase: mazG.
GTP => dGTP. GTP + Formate <=> dGTP + CO2 + H2O (R11633, EC 1.1.98.6). Catalysed by ribonucleoside-triphosphate reductase (formate): nrdD.
UTP => UMP. UTP + H2O <=> UMP + Diphosphate (R00662, EC 3.6.1.9, 3.6.1.-). Catalysed by nucleoside triphosphate diphosphatase: mazG; nucleoside triphosphate pyrophosphatase: maf; UTP pyrophosphatase: KDN34_10355.
UTP => dUTP. UTP + Formate <=> dUTP + CO2 + H2O (R11635, EC 1.1.98.6). Catalysed by ribonucleoside-triphosphate reductase (formate): nrdD.
CTP => CMP. CTP + H2O <=> CMP + Diphosphate (R00515, EC 3.6.1.9, 3.6.1.-). Catalysed by nucleoside triphosphate diphosphatase: mazG; nucleoside triphosphate pyrophosphatase: maf.
CTP => dCTP. CTP + Formate <=> dCTP + CO2 + H2O (R11636, EC 1.1.98.6). Catalysed by ribonucleoside-triphosphate reductase (formate): nrdD.
Guanosine <=> GMP. ATP + Guanosine <=> ADP + GMP (R01228, EC 2.7.1.73). Catalysed by inosine kinase: KDN34_06285.
XTP => Xanthosine 5'-phosphate. XTP + H2O <=> Xanthosine 5'-phosphate + Diphosphate (R02720, EC 3.6.1.66). Catalysed by XTP/dITP diphosphohydrolase: rdgB (KDN34_04285).
dIDP <=> dITP. ATP + dIDP <=> ADP + dITP (R03530, EC 2.7.4.6). Catalysed by nucleoside-diphosphate kinase: ndk.
dITP => 2'-Deoxyinosine 5'-phosphate. dITP + H2O <=> 2'-Deoxyinosine 5'-phosphate + Diphosphate (R03531, EC 3.6.1.66). Catalysed by XTP/dITP diphosphohydrolase: rdgB.
2'-Deoxyinosine 5'-phosphate => Deoxyinosine. 2'-Deoxyinosine 5'-phosphate + H2O <=> Deoxyinosine + Orthophosphate (R12958, EC 3.1.3.5, 3.1.3.89). Catalysed by 5'-nucleotidase: KDN34_10870; 5'-nucleotidase: KDN34_09910; 5'/3'-nucleotidase: surE; 5'-deoxynucleotidase: yfbR.
Deoxyinosine <=> Hypoxanthine. Deoxyinosine + Orthophosphate <=> Hypoxanthine + 2-Deoxy-D-ribose 1-phosphate (R02748, EC 2.4.2.1). Catalysed by purine-nucleoside phosphorylase: deoD.
XTP => XDP. XTP + H2O <=> XDP + Orthophosphate (R12589, EC 3.6.1.73). Catalysed by inosine/xanthosine triphosphatase: yjjX (KDN34_03425).
ITP => IDP. ITP + H2O <=> IDP + Orthophosphate (R00719, EC 3.6.1.73). Catalysed by inosine/xanthosine triphosphatase: yjjX.
IDP <=> ITP. ATP + IDP <=> ADP + ITP (R00722, EC 2.7.4.6). Catalysed by nucleoside-diphosphate kinase: ndk.
dAMP <=> dADP. ATP + dAMP <=> ADP + dADP (R01547, EC 2.7.4.3). Catalysed by adenylate kinase: adk.
dAMP => Deoxyadenosine. dAMP + H2O <=> Deoxyadenosine + Orthophosphate (R02088, EC 3.1.3.5, 3.1.3.89). Catalysed by 5'-nucleotidase: KDN34_10870; 5'-nucleotidase: KDN34_09910; 5'/3'-nucleotidase: surE; 5'-deoxynucleotidase: yfbR.
Deoxyadenosine => Deoxyinosine. Deoxyadenosine + H2O <=> Deoxyinosine + Ammonia (R02556, EC 3.5.4.4). Catalysed by adenosine deaminase: add.
Deoxyadenosine <=> Adenine. Deoxyadenosine + Orthophosphate <=> Adenine + 2-Deoxy-D-ribose 1-phosphate (R02557, EC 2.4.2.1). Catalysed by purine-nucleoside phosphorylase: deoD.

Modules complete in this genome:
Adenine ribonucleotide biosynthesis, IMP => ADP,ATP (M00049)
Guanine ribonucleotide biosynthesis, IMP => GDP,GTP (M00050)
Pyrimidine ribonucleotide biosynthesis, UMP => UDP/UTP,CDP/CTP (M00052)
Deoxyribonucleotide biosynthesis, ADP/GDP/CDP/UDP => dATP/dGTP/dCTP/dUTP (M00053)
Pyrimidine deoxyribonucleotide biosynthesis, UDP => dTTP (M00938)
